One subsystem of faecalibacterium_taiwanense (brovolia/bacmodel), a genome-scale metabolic model of Faecalibacterium taiwanense: 19 reactions and 6 genes.

1. L-Aspartate:2-oxoglutarate aminotransferase, EC 2.6.1.1, 2.6.1.57, 2.6.1.27
   2-Oxoglutarate + L-Aspartate <-> L-Glutamate + Oxaloacetate  (cytosol)
   Genes: scaffold1_size448814_217 or scaffold3_size318724_99 or scaffold4_size319973_3

2. L-Tryptophan:2-oxoglutarate aminotransferase, EC 2.6.1.1, 2.6.1.57, 2.6.1.27
   2-Oxoglutarate + L-Tryptophan <-> L-Glutamate + Indolepyruvate  (cytosol)
   Genes: scaffold1_size448814_217 or scaffold3_size318724_99 or scaffold4_size319973_3

3. L-Phenylalanine:2-oxoglutarate aminotransferase, EC 2.6.1.1, 2.6.1.57, 2.6.1.27
   2-Oxoglutarate + L-Phenylalanine <-> L-Glutamate + Phenylpyruvate  (cytosol)
   Genes: scaffold1_size448814_217 or scaffold3_size318724_99 or scaffold4_size319973_3

4. L-Tyrosine:2-oxoglutarate aminotransferase, EC 2.6.1.1, 2.6.1.57, 2.6.1.27
   2-Oxoglutarate + L-Tyrosine <-> L-Glutamate + p-hydroxyphenylpyruvate  (cytosol)
   Genes: scaffold1_size448814_217 or scaffold3_size318724_99 or scaffold4_size319973_3

5. L-Cysteine:2-oxoglutarate aminotransferase, EC 2.6.1.1, 2.6.1.57, 2.6.1.27
   2-Oxoglutarate + L-Cysteine <-> L-Glutamate + Mercaptopyruvate  (cytosol)
   Genes: scaffold1_size448814_217 or scaffold3_size318724_99 or scaffold4_size319973_3

6. L-Cysteate:2-oxoglutarate aminotransferase, EC 2.6.1.1, 2.6.1.57, 2.6.1.27
   2-Oxoglutarate + L-Cysteate <-> L-Glutamate + 3-Sulfopyruvate  (cytosol)
   Genes: scaffold1_size448814_217 or scaffold3_size318724_99 or scaffold4_size319973_3

7. 3-Sulfino-L-alanine:2-oxoglutarate aminotransferase, EC 2.6.1.1, 2.6.1.57, 2.6.1.27
   2-Oxoglutarate + 3-Sulfinoalanine <-> L-Glutamate + 3-Sulfinopyruvate  (cytosol)
   Genes: scaffold1_size448814_217 or scaffold3_size318724_99 or scaffold4_size319973_3

8. 5-Hydroxy-L-tryptophan:2-oxoglutarate aminotransferase, EC 2.6.1.1, 2.6.1.57, 2.6.1.27
   2-Oxoglutarate + 5-Hydroxy-L-tryptophan <-> L-Glutamate + 5-Hydroxyindolepyruvate  (cytosol)
   Genes: scaffold1_size448814_217 or scaffold3_size318724_99 or scaffold4_size319973_3

9. L-erythro-4-Hydroxyglutamate:2-oxoglutarate aminotransferase, EC 2.6.1.1, 2.6.1.57, 2.6.1.27
   2-Oxoglutarate + (2S,4R)-2-amino-4-hydroxypentanedioate <-> L-Glutamate + (2R)-2-hydroxy-4-oxopentanedioate  (cytosol)
   Genes: scaffold1_size448814_217 or scaffold3_size318724_99 or scaffold4_size319973_3

10. 4-hydroxyphenyllactate:NAD+ oxidoreductase, EC 1.1.1.110
   NAD + HPL <-> H+ + NADH + p-hydroxyphenylpyruvate  (cytosol)
   Genes: scaffold6_size222276_144

11. (R)-3-(4-hydroxyphenyl)lactate:NAD+ 2-oxidoreductase, EC 1.1.1.110
   NAD + (R)-3-(4-Hydroxyphenyl)lactate <-> H+ + NADH + p-hydroxyphenylpyruvate  (cytosol)
   Genes: scaffold6_size222276_144

12. 4-Hydroxyphenyllactate:NADP+ oxidoreductase, EC 1.1.1.110
   NADP + HPL <-> H+ + NADPH + p-hydroxyphenylpyruvate  (cytosol)
   Genes: scaffold6_size222276_144

13. (R)-3-(4-hydroxyphenyl)lactate:NADP+ 2-oxidoreductase, EC 1.1.1.110
   NADP + (R)-3-(4-Hydroxyphenyl)lactate <-> H+ + NADPH + p-hydroxyphenylpyruvate  (cytosol)
   Genes: scaffold6_size222276_144

14. Phenyllactate:NAD+ oxidoreductase, EC 1.1.1.110
   NAD + PLCT <-> H+ + NADH + Phenylpyruvate  (cytosol)
   Genes: scaffold6_size222276_144

15. Phenyllactate:NADP+ oxidoreductase, EC 1.1.1.110
   NADP + PLCT <-> H+ + NADPH + Phenylpyruvate  (cytosol)
   Genes: scaffold6_size222276_144

16. Indolelactate:NAD+ oxidoreductase, EC 1.1.1.110
   NAD + Indolelactate <-> H+ + NADH + Indolepyruvate  (cytosol)
   Genes: scaffold6_size222276_144

17. 3-(aryl)acrylate reductase, EC 1.3.8.15
   ETF-Reduced + (E)-Cinnamate -> H+ + ETF-Oxidized + Phenylpropanoate  (cytosol)
   Genes: scaffold2_size492260_289 or scaffold6_size222276_116

18. 3-(aryl)acrylate reductase, EC 1.3.8.15
   ETF-Reduced + (2E)-3-(1H-indol-3-yl)prop-2-enoate -> H+ + ETF-Oxidized + 3-(1H-indol-3-yl)propanoate  (cytosol)
   Genes: scaffold2_size492260_289 or scaffold6_size222276_116

19. 3-(aryl)acrylate reductase, EC 1.3.8.15
   ETF-Reduced + 4-Coumarate -> H+ + ETF-Oxidized + Phloretate  (cytosol)
   Genes: scaffold2_size492260_289 or scaffold6_size222276_116

Subsystem: PWY-8017-2